reduced_model_S10 (LewisLabUCSD/iCHO3K): ALANINE AND ASPARTATE METABOLISM
Organism: an organism or community that the file does not name
9 reactions and 9 genes.

reaction | equation | compartment | EC | gene rule | PMID
ASNNm: L-asparaginase (mitochondrial) | l-asparagine + h2o → l-aspartate(1-) + ammonium | mitochondrion | 3.5.1.1, 3.5.1.38, 3.5.5.4 | Asrgl1 | -
ASPTAm: aspartate transaminase | l-aspartate(1-) + 2-oxoglutarate ⇌ l-glutamate(1-) + oxaloacetate | mitochondrion | 2.6.1.1 | Got2 | -
DASPO1p: D-aspartate oxidase, peroxisomal | d-aspartate(1-) + h2o + o2 → hydrogen peroxide + ammonium + oxaloacetate | peroxisome | 1.4.3.1, 1.4.3.15 | Ddo | -
r0085: 2-Oxoglutaramate amidohydrolase | h2o + 2-oxoglutaramate → ammonium + 2-oxoglutarate | cytosol | 3.5.1.111, 3.5.1.3 | Nit2 | -
ASPTA: aspartate transaminase | l-aspartate(1-) + 2-oxoglutarate ⇌ l-glutamate(1-) + oxaloacetate | cytosol | 2.6.1.1 | Got1 or Got1l1 | -
GAUGE-R00270 | ammonium [cytosol] + 2-oxoglutarate [cytosol] ⇌ h2o [endoplasmic reticulum] + 4-oxoglutaramate [cytosol] | several | - | Tat or Nit2 | -
ALAR: alanine racemase | l-alanine ⇌ d-alanine | cytosol | 5.1.1.1 | Plpbp | -
ASNN: L-asparaginase | l-asparagine + h2o → l-aspartate(1-) + ammonium | cytosol | 3.5.1.1, 3.5.1.38, 3.5.5.4 | Asrgl1 | -
ASNS1: asparagine synthase (glutamine-hydrolysing) | l-aspartate(1-) + atp c10h12n5o13p3 + h2o + l-glutamine → amp c10h12n5o7p + H+ + diphosphate + l-asparagine + l-glutamate(1-) | cytosol | 6.3.5.4 | Asns | -

Genes: Asrgl1, Asns, Got1, Got1l1, Got2, Ddo, Tat, Nit2, Plpbp